Path2Models BMID000000141381: Chloroalkane and chloroalkene degradation
Organism: Archaeoglobus veneficus (strain DSM 11195 / SNP6)
1 reaction and 1 gene.
The model assigns no subsystems; reactions are grouped by the KEGG pathway of their KEGG reaction, so a group may be only a fragment of its pathway. Arrows are two-way because the pipeline did not curate directions.

1. Chloroacetic acid halidohydrolase (MNXR9912_i), EC 3.8.1.10, 3.8.1.2, 3.8.1.3, 3.8.1.9
   H(+) + glycolate + Cl(-) ⇌ chloroacetate + H2O  (intracellular)
   Genes: MetaCyc_GHD5_2159_MONOMER